D-Arginine and D-ornithine metabolism in Legionella pneumophila subsp. pneumophila (strain Philadelphia 1 / ATCC 33152 / DSM 7513)
Subsystem of Path2Models BMID000000140877, a genome-scale metabolic model of Legionella pneumophila subsp. pneumophila (strain Philadelphia 1 / ATCC 33152 / DSM 7513). It holds 3 reactions and 1 gene.
The model assigns no subsystems; reactions are grouped by the KEGG pathway of their KEGG reaction, so a group may be only a fragment of its pathway. Arrows are two-way because the pipeline did not curate directions.

1. D-Arginine:2-oxoglutarate aminotransferase (MNXR15203_i), EC 2.6.1.21
   D-argininium(1+) + a 2-oxocarboxylate ⇌ 5-guanidino-2-oxopentanoate + a D-amino acid  (intracellular)
   Genes: lpg1510

2. D-Ornithine:2-oxoglutarate aminotransferase (MNXR15056_i), EC 2.6.1.21
   D-ornithinium(1+) + a 2-oxocarboxylate ⇌ 5-amino-2-oxopentanoic acid zwitterion + a D-amino acid  (intracellular)
   Genes: lpg1510

3. D-Ornithine:oxygen oxidoreductase (deaminating) (MNXR1771_i), EC 1.4.3.3
   NH4(+) + 5-amino-2-oxopentanoic acid zwitterion + hydrogen peroxide ⇌ D-ornithinium(1+) + H2O + dioxygen  (intracellular)
   Genes: lpg1510